One subsystem of KBase model GCF_000231405.2, a genome-scale metabolic model of Desulfitobacterium metallireducens DSM 15288: 102 reactions and 16 genes.
The model file names no subsystems; reactions are grouped by the subsystem or pathway that their identifiers have in BiGG, VMH, KEGG or MetaCyc, so a group may be only a fragment of its pathway.

reaction | equation | compartment | EC | gene rule | PMID
Lysophospholipase L1 (2-acylglycerophosphoethanolamine, n-C16:1) (periplasm) | H2O + 1-Acyl-sn-glycero-3-phosphoethanolamine hexadec-9-enoyl ⇌ H+ + Glycerophosphoethanolamine + hexadecenoate | cytosol | 3.1.1.5 | DESME_RS01150 | -
Lysophospholipase L2 (2-acylglycerophosphoethanolamine, n-C12:0) | H2O + 2-Acyl-sn-glycero-3-phosphoethanolamine dodecanoyl ⇌ H+ + Glycerophosphoethanolamine + ddca | cytosol | 3.1.1.5 | DESME_RS01150 | -
Lysophospholipase L1 (2-acylglycerophosphoethanolamine, n-C18:1) (periplasm) | H2O + L-2-Lysophosphatidylethanolamine ⇌ H+ + Glycerophosphoethanolamine + octadecenoate | cytosol | 3.1.1.5 | DESME_RS01150 | -
Lysophospholipase L2 (2-acylglycerophosphoethanolamine, n-C16:0) | H2O + 2-Acyl-sn-glycero-3-phosphoethanolamine (n-C16:0) ⇌ H+ + Palmitate + Glycerophosphoethanolamine | cytosol | 3.1.1.5 | DESME_RS01150 | -
Lysophospholipase L1 (2-acylglycerophosphotidate, n-C16:0) (periplasm) | H2O + 1-hexadecanoyl-sn-glycerol 3-phosphate ⇌ 2 H+ + Glycerol-3-phosphate + Palmitate | cytosol | 3.1.1.5 | DESME_RS01150 | -
Lysophospholipase L2 (2-acylglycerophosphotidate, n-C12:0) | H2O + 2-dodecanoyl-sn-glycerol 3-phosphate ⇌ 2 H+ + Glycerol-3-phosphate + ddca | cytosol | 3.1.1.5 | DESME_RS01150 | -
Lysophospholipase L1 (2-acylglycerophosphotidate, n-C12:0) (periplasm) | H2O + 1-dodecanoyl-sn-glycerol 3-phosphate ⇌ H+ + Glycerol-3-phosphate + ddca | cytosol | 3.1.1.5 | DESME_RS01150 | -
Lysophospholipase L2 (2-acylglycerophosphotidate, n-C18:1) | H2O + 2-octadec-11-enoyl-sn-glycerol 3-phosphate ⇌ 2 H+ + Glycerol-3-phosphate + octadecenoate | cytosol | 3.1.1.5 | DESME_RS01150 | -
Lysophospholipase L1 (2-acylglycerophosphotidate, n-C18:1) (periplasm) | H2O + 1-octadec-11-enoyl-sn-glycerol 3-phosphate ⇌ 2 H+ + Glycerol-3-phosphate + octadecenoate | cytosol | 3.1.1.5 | DESME_RS01150 | -
sn-Glycerol-3-phosphate:NADP+ 2-oxidoreductase | NADP + Glycerol-3-phosphate ⇌ NADPH + H+ + Glycerone-phosphate | cytosol | 1.1.1.94 | DESME_RS09315 | -
sn-Glycerol-3-phosphate:NAD+ 2-oxidoreductase | NAD + Glycerol-3-phosphate ⇌ NADH + H+ + Glycerone-phosphate | cytosol | 1.1.1.8, 1.1.1.94 | DESME_RS09315 | -
sn-Glycerol-3-phosphate:(acceptor) 2-oxidoreductase | FAD + H+ + Glycerol-3-phosphate ⇌ Glycerone-phosphate + FADH2 | cytosol | 1.1.5.3, 1.1.99.5 | DESME_RS14565 or DESME_RS14570 | -
glycerol-3-phosphate acyltransferase (C18:0) | H+ + Glycerol-3-phosphate + Octadecanoyl-ACP → ACP + 1-octadecanoyl-sn-glycerol 3-phosphate | cytosol | 2.3.1.15 | DESME_RS11295 and DESME_RS09320 | -
Lysophospholipase L1 (2-acylglycerophosphotidate, n-C18:0) (periplasm) | H2O + 1-octadecanoyl-sn-glycerol 3-phosphate ⇌ H+ + Glycerol-3-phosphate + ocdca | cytosol | 3.1.1.5 | DESME_RS01150 | -
Phosphatidylglycerol synthase (n-C16:0) | Glycerol-3-phosphate + CDP-1,2-dihexadecanoylglycerol ⇌ CMP + Phosphatidylglycerophosphate dihexadecanoyl | cytosol | 2.7.8.5 | DESME_RS05675 | -
phosphatidylglycerol phosphate phosphatase (n-C16:0) | H2O + Phosphatidylglycerophosphate dihexadecanoyl → Phosphate + H+ + Phosphatidylglycerol dihexadecanoyl | cytosol | 3.1.3.27 | DESME_RS02545 | -
Phosphatidylglycerol synthase (n-C18:1) | Glycerol-3-phosphate + CDP-1,2-dioctadec-11-enoylglycerol ⇌ CMP + Phosphatidylglycerophosphate dioctadec-11-enoyl | cytosol | 2.7.8.5 | DESME_RS05675 | -
phosphatidylglycerol phosphate phosphatase (n-C18:1) | H2O + Phosphatidylglycerophosphate dioctadec-11-enoyl → Phosphate + H+ + Phosphatidylglycerol dioctadec-11-enoyl | cytosol | 3.1.3.27 | DESME_RS02545 | -
Lysophospholipase L2 (2-acylglycerophosphotidate, n-C18:0) | H2O + 2-octadecanoyl-sn-glycerol 3-phosphate ⇌ 2 H+ + Glycerol-3-phosphate + ocdca | cytosol | 3.1.1.5 | DESME_RS01150 | -
Lysophospholipase L2 (2-acylglycerophosphotidate, n-C16:1) | H2O + 2-hexadec-9-enoyl-sn-glycerol 3-phosphate ⇌ 2 H+ + Glycerol-3-phosphate + hexadecenoate | cytosol | 3.1.1.5 | DESME_RS01150 | -
glycerol-3-phosphate acyltransferase (C12:0) | Glycerol-3-phosphate + Dodecanoyl-ACP → ACP + 1-dodecanoyl-sn-glycerol 3-phosphate | cytosol | 2.3.1.15 | DESME_RS11295 and DESME_RS09320 | -
1-tetradecanoyl-sn-glycerol 3-phosphate O-acyltransferase (n-C12:0) | H+ + Dodecanoyl-ACP + 1-dodecanoyl-sn-glycerol 3-phosphate → ACP + 1,2-didodecanoyl-sn-glycerol 3-phosphate | cytosol | 2.3.1.51 | DESME_RS07880 and DESME_RS09350 | -
CDP-diacylglycerol synthetase (n-C12:0) | CTP + 1,2-didodecanoyl-sn-glycerol 3-phosphate ⇌ PPi + H+ + CDP-1,2-didodecanoylglycerol | cytosol | 2.7.7.41 | DESME_RS10830 | -
Phosphatidylserine syntase (n-C12:0) | L-Serine + CDP-1,2-didodecanoylglycerol → CMP + 2 H+ + phosphatidylserine didodecanoyl | cytosol | 2.7.8.8 | DESME_RS06095 | -
Phosphatidylserine decarboxylase (n-C12:0) | 2 H+ + phosphatidylserine didodecanoyl ⇌ CO2 + phosphatidylethanolamine didodecanoyl | cytosol | 4.1.1.65 | DESME_RS06090 and DESME_RS04730 | -
Phosphatidylglycerol synthase (n-C12:0) | Glycerol-3-phosphate + CDP-1,2-didodecanoylglycerol ⇌ CMP + Phosphatidylglycerophosphate didodecanoyl | cytosol | 2.7.8.5 | DESME_RS05675 | -
phosphatidylglycerol phosphate phosphatase (n-C14:0) | H2O + Phosphatidylglycerophosphate didodecanoyl → Phosphate + H+ + Phosphatidylglycerol didodecanoyl | cytosol | 3.1.3.27 | DESME_RS02545 | -
diacylglycerol kinase (n-C12:0) | ATP + 1,2-Diacyl-sn-glycerol didodecanoyl ⇌ ADP + 1,2-didodecanoyl-sn-glycerol 3-phosphate | cytosol | 2.7.1.107 | DESME_RS12530 | -
Phosphatidylglycerol synthase (n-C18:0) | Glycerol-3-phosphate + CDP-1,2-dioctadecanoylglycerol ⇌ CMP + Phosphatidylglycerophosphate dioctadecanoyl | cytosol | 2.7.8.5 | DESME_RS05675 | -
phosphatidylglycerol phosphate phosphatase (n-C18:0) | H2O + Phosphatidylglycerophosphate dioctadecanoyl → Phosphate + H+ + Phosphatidylglycerol dioctadecanoyl | cytosol | 3.1.3.27 | DESME_RS02545 | -
Lysophospholipase L2 (2-acylglycerophosphotidate, n-C16:0) | H2O + 2-hexadecanoyl-sn-glycerol 3-phosphate ⇌ 2 H+ + Glycerol-3-phosphate + Palmitate | cytosol | 3.1.1.5 | DESME_RS01150 | -
glycerol-3-phosphate acyltransferase (C14:0) | Glycerol-3-phosphate + Myristoyl-ACP → ACP + 1-tetradecanoyl-sn-glycerol 3-phosphate | cytosol | 2.3.1.15 | DESME_RS11295 and DESME_RS09320 | -
1-tetradecanoyl-sn-glycerol 3-phosphate O-acyltransferase (n-C14:0) | H+ + Myristoyl-ACP + 1-tetradecanoyl-sn-glycerol 3-phosphate → ACP + 1,2-ditetradecanoyl-sn-glycerol 3-phosphate | cytosol | 2.3.1.51 | DESME_RS09350 and DESME_RS07880 | -
CDP-diacylglycerol synthetase (n-C14:0) | CTP + 1,2-ditetradecanoyl-sn-glycerol 3-phosphate ⇌ PPi + H+ + CDP-1,2-ditetradecanoylglycerol | cytosol | 2.7.7.41 | DESME_RS10830 | -
Phosphatidylserine syntase (n-C14:0) | L-Serine + CDP-1,2-ditetradecanoylglycerol → CMP + 2 H+ + phosphatidylserine ditetradecanoyl | cytosol | 2.7.8.8 | DESME_RS06095 | -
Phosphatidylserine decarboxylase (n-C14:0) | 2 H+ + phosphatidylserine ditetradecanoyl ⇌ CO2 + phosphatidylethanolamine ditetradecanoyl | cytosol | 4.1.1.65 | DESME_RS06090 and DESME_RS04730 | -
Phosphatidylglycerol synthase (n-C14:0) | Glycerol-3-phosphate + CDP-1,2-ditetradecanoylglycerol ⇌ CMP + Phosphatidylglycerophosphate ditetradecanoyl | cytosol | 2.7.8.5 | DESME_RS05675 | -
phosphatidylglycerol phosphate phosphatase (n-C14:0) | H2O + Phosphatidylglycerophosphate ditetradecanoyl → Phosphate + H+ + Phosphatidylglycerol ditetradecanoyl | cytosol | 3.1.3.27 | DESME_RS02545 | -
diacylglycerol kinase (n-C14:0) | ATP + 1,2-Diacyl-sn-glycerol ditetradecanoyl ⇌ ADP + 1,2-ditetradecanoyl-sn-glycerol 3-phosphate | cytosol | 2.7.1.107 | DESME_RS12530 | -
Lysophospholipase L1 (2-acylglycerophosphotidate, n-C14:0) (periplasm) | H2O + 1-tetradecanoyl-sn-glycerol 3-phosphate ⇌ H+ + Glycerol-3-phosphate + Myristic acid | cytosol | 3.1.1.5 | DESME_RS01150 | -
glycerol-3-phosphate acyltransferase (C18:1) | 2 H+ + Glycerol-3-phosphate + Octadecenoyl-ACP → ACP + 1-octadec-11-enoyl-sn-glycerol 3-phosphate | cytosol | 2.3.1.15 | DESME_RS11295 and DESME_RS09320 | -
1-octadec-7-enoyl-sn-glycerol 3-phosphate O-acyltransferase (n-C18:1) | H+ + Octadecenoyl-ACP + 1-octadec-11-enoyl-sn-glycerol 3-phosphate → ACP + 1,2-dioctadec-11-enoyl-sn-glycerol 3-phosphate | cytosol | 2.3.1.51 | DESME_RS09350 and DESME_RS07880 | -
diacylglycerol kinase (n-C18:1) | ATP + 1,2-Diacyl-sn-glycerol dioctadec-11-enoyl ⇌ ADP + 1,2-dioctadec-11-enoyl-sn-glycerol 3-phosphate | cytosol | 2.7.1.107 | DESME_RS12530 | -
CDP-diacylglycerol synthetase (n-C18:1) | CTP + 1,2-dioctadec-11-enoyl-sn-glycerol 3-phosphate ⇌ PPi + H+ + CDP-1,2-dioctadec-11-enoylglycerol | cytosol | 2.7.7.41 | DESME_RS10830 | -
Phosphatidylserine syntase (n-C18:1) | L-Serine + CDP-1,2-dioctadec-11-enoylglycerol → CMP + 2 H+ + phosphatidylserine dioctadec-11-enoyl | cytosol | 2.7.8.8 | DESME_RS06095 | -
Phosphatidylserine decarboxylase (n-C18:1) | 2 H+ + phosphatidylserine dioctadec-11-enoyl ⇌ CO2 + phosphatidylethanolamine dioctadec-11-enoyl | cytosol | 4.1.1.65 | DESME_RS06090 and DESME_RS04730 | -
Phosphatidylglycerol synthase (n-C14:1) | Glycerol-3-phosphate + CDP-1,2-ditetradec-7-enoylglycerol ⇌ CMP + Phosphatidylglycerophosphate ditetradec-7-enoyl | cytosol | 2.7.8.5 | DESME_RS05675 | -
phosphatidylglycerol phosphate phosphatase (n-C14:1) | H2O + Phosphatidylglycerophosphate ditetradec-7-enoyl → Phosphate + H+ + Phosphatidylglycerol ditetradec-7-enoyl | cytosol | 3.1.3.27 | DESME_RS02545 | -
CTP:sn-glycerol-3-phosphate cytidylyltransferase | CTP + Glycerol-3-phosphate ⇌ PPi + CDPglycerol | cytosol | 2.7.7.39 | DESME_RS11540 | -
Lysophospholipase L2 (2-acylglycerophosphotidate, n-C14:0) | H2O + 2-tetradecanoyl-sn-glycerol 3-phosphate ⇌ 2 H+ + Glycerol-3-phosphate + Myristic acid | cytosol | 3.1.1.5 | DESME_RS01150 | -
glycerol-3-phosphate acyltransferase (C14:1) | 2 H+ + Glycerol-3-phosphate + Tetradecenoyl-ACP → ACP + 1-tetradec-7-enoyl-sn-glycerol 3-phosphate | cytosol | 2.3.1.15 | DESME_RS11295 and DESME_RS09320 | -
Lysophospholipase L1 (2-acylglycerophosphotidate, n-C14:1) (periplasm) | H2O + 1-tetradec-7-enoyl-sn-glycerol 3-phosphate → 2 H+ + Glycerol-3-phosphate + tetradecenoate | cytosol | 3.1.1.5 | DESME_RS01150 | -
glycerol-3-phosphate acyltransferase (C16:1) | 2 H+ + Glycerol-3-phosphate + Hexadecenoyl-ACP → ACP + 1-hexadec-9-enoyl-sn-glycerol 3-phosphate | cytosol | 2.3.1.15 | DESME_RS11295 and DESME_RS09320 | -
1-hexadec-7-enoyl-sn-glycerol 3-phosphate O-acyltransferase (n-C16:1) | H+ + Hexadecenoyl-ACP + 1-hexadec-9-enoyl-sn-glycerol 3-phosphate → ACP + 1,2-dihexadec-9-enoyl-sn-glycerol 3-phosphate | cytosol | 2.3.1.51 | DESME_RS09350 and DESME_RS07880 | -
CDP-diacylglycerol synthetase (n-C16:1) | CTP + 1,2-dihexadec-9-enoyl-sn-glycerol 3-phosphate ⇌ PPi + H+ + CDP-1,2-dihexadec-9-enoylglycerol | cytosol | 2.7.7.41 | DESME_RS10830 | -
Phosphatidylserine syntase (n-C16:1) | L-Serine + CDP-1,2-dihexadec-9-enoylglycerol → CMP + 2 H+ + phosphatidylserine dihexadec-9-enoyl | cytosol | 2.7.8.8 | DESME_RS06095 | -
Phosphatidylserine decarboxylase (n-C16:1) | 2 H+ + phosphatidylserine dihexadec-9-enoyl ⇌ CO2 + phosphatidylethanolamine dihexadec-9enoyl | cytosol | 4.1.1.65 | DESME_RS06090 and DESME_RS04730 | -
Phosphatidylglycerol synthase (n-C16:1) | Glycerol-3-phosphate + CDP-1,2-dihexadec-9-enoylglycerol ⇌ CMP + Phosphatidylglycerophosphate dihexadec-9-enoyl | cytosol | 2.7.8.5 | DESME_RS05675 | -
phosphatidylglycerol phosphate phosphatase (n-C16:1) | H2O + Phosphatidylglycerophosphate dihexadec-9-enoyl → Phosphate + H+ + Phosphatidylglycerol dihexadec-9-enoyl | cytosol | 3.1.3.27 | DESME_RS02545 | -
diacylglycerol kinase (n-C16:1) | ATP + 1,2-Diacyl-sn-glycerol dihexadec-9-enoyl ⇌ ADP + 1,2-dihexadec-9-enoyl-sn-glycerol 3-phosphate | cytosol | 2.7.1.107 | DESME_RS12530 | -
Lysophospholipase L1 (2-acylglycerophosphotidate, n-C16:1) (periplasm) | H2O + 1-hexadec-9-enoyl-sn-glycerol 3-phosphate ⇌ 2 H+ + Glycerol-3-phosphate + hexadecenoate | cytosol | 3.1.1.5 | DESME_RS01150 | -
glycerol-3-phosphate acyltransferase (C16:0) | 2 H+ + Glycerol-3-phosphate + Palmitoyl-ACP → ACP + 1-hexadecanoyl-sn-glycerol 3-phosphate | cytosol | 2.3.1.15 | DESME_RS11295 and DESME_RS09320 | -
1-hexadecanoyl-sn-glycerol 3-phosphate O-acyltransferase (n-C16:0) | H+ + Palmitoyl-ACP + 1-hexadecanoyl-sn-glycerol 3-phosphate → ACP + 1,2-dihexadecanoyl-sn-glycerol 3-phosphate | cytosol | 2.3.1.51 | DESME_RS09350 and DESME_RS07880 | -
diacylglycerol kinase (n-C16:0) | ATP + 1,2-Diacyl-sn-glycerol dihexadecanoyl ⇌ ADP + 1,2-dihexadecanoyl-sn-glycerol 3-phosphate | cytosol | 2.7.1.107 | DESME_RS12530 | -
CDP-diacylglycerol synthetase (n-C16:0) | CTP + 1,2-dihexadecanoyl-sn-glycerol 3-phosphate ⇌ PPi + H+ + CDP-1,2-dihexadecanoylglycerol | cytosol | 2.7.7.41 | DESME_RS10830 | -
Phosphatidylserine syntase (n-C16:0) | L-Serine + CDP-1,2-dihexadecanoylglycerol → CMP + 2 H+ + phosphatidylserine dihexadecanoyl | cytosol | 2.7.8.8 | DESME_RS06095 | -
Phosphatidylserine decarboxylase (n-C16:0) | 2 H+ + phosphatidylserine dihexadecanoyl ⇌ CO2 + phosphatidylethanolamine dihexadecanoyl | cytosol | 4.1.1.65 | DESME_RS06090 and DESME_RS04730 | -
Lysophospholipase L1 (2-acylglycerophosphoglycerol, n-C16:1) (periplasm) | H2O + 1-Acyl-sn-glycero-3-phosphoglycerol hexadec-9-enoyl ⇌ H+ + Glycerophosphoglycerol + hexadecenoate | cytosol | 3.1.1.5 | DESME_RS01150 | -
Lysophospholipase L2 (2-acylglycerophosphoglycerol, n-C12:0) | H2O + 2-Acyl-sn-glycero-3-phosphoglycerol dodecanoyl ⇌ H+ + ddca + Glycerophosphoglycerol | cytosol | 3.1.1.5 | DESME_RS01150 | -
Lysophospholipase L1 (2-acylglycerophosphoethanolamine, n-C12:0) (periplasm) | H2O + 1-Acyl-sn-glycero-3-phosphoethanolamine dodecanoyl ⇌ H+ + Glycerophosphoethanolamine + ddca | cytosol | 3.1.1.5 | DESME_RS01150 | -
Lysophospholipase L2 (2-acylglycerophosphoethanolamine, n-C18:1) | H2O + 2-Acyl-sn-glycero-3-phosphoethanolamine octadec-11-enoyl ⇌ H+ + Glycerophosphoethanolamine + octadecenoate | cytosol | 3.1.1.5 | DESME_RS01150 | -
Lysophospholipase L2 (2-acylglycerophosphoethanolamine, n-C14:0) | H2O + 2-Acyl-sn-glycero-3-phosphoethanolamine tetradecanoyl ⇌ H+ + Glycerophosphoethanolamine + Myristic acid | cytosol | 3.1.1.5 | DESME_RS01150 | -
Lysophospholipase L2 (2-acylglycerophosphoethanolamine, n-C18:0) | H2O + 2-Acyl-sn-glycero-3-phosphoethanolamine (n-C18:0) ⇌ H+ + Glycerophosphoethanolamine + ocdca | cytosol | 3.1.1.5 | DESME_RS01150 | -
Lysophospholipase L1 (2-acylglycerophosphoethanolamine, n-C14:0) (periplasm) | H2O + 1-Acyl-sn-glycero-3-phosphoethanolamine tetradecanoyl ⇌ H+ + Glycerophosphoethanolamine + Myristic acid | cytosol | 3.1.1.5 | DESME_RS01150 | -
Lysophospholipase L1 (2-acylglycerophosphoethanolamine, n-C16:0) (periplasm) | H2O + 1-Acyl-sn-glycero-3-phosphoethanolamine hexadecanoyl ⇌ H+ + Palmitate + Glycerophosphoethanolamine | cytosol | 3.1.1.5 | DESME_RS01150 | -
Lysophospholipase L1 (2-acylglycerophosphoglycerol, n-C16:0) (periplasm) | H2O + 1-Acyl-sn-glycero-3-phosphoglycerol hexadecanoyl ⇌ H+ + Palmitate + Glycerophosphoglycerol | cytosol | 3.1.1.5 | DESME_RS01150 | -
Lysophospholipase L2 (2-acylglycerophosphoglycerol, n-C16:0) | H2O + 2-Acyl-sn-glycero-3-phosphoglycerol hexadecanoyl ⇌ H+ + Palmitate + Glycerophosphoglycerol | cytosol | 3.1.1.5 | DESME_RS01150 | -
Lysophospholipase L1 (2-acylglycerophosphoglycerol, n-C18:0) (periplasm) | H2O + 1-Acyl-sn-glycero-3-phosphoglycerol octadecanoyl ⇌ H+ + ocdca + Glycerophosphoglycerol | cytosol | 3.1.1.5 | DESME_RS01150 | -
Lysophospholipase L2 (2-acylglycerophosphoglycerol, n-C18:0) | H2O + 2-Acyl-sn-glycero-3-phosphoglycerol octadecanoyl ⇌ H+ + ocdca + Glycerophosphoglycerol | cytosol | 3.1.1.5 | DESME_RS01150 | -
Lysophospholipase L1 (2-acylglycerophosphoglycerol, n-C14:1) (periplasm) | H2O + 1-Acyl-sn-glycero-3-phosphoglycerol tetradec-7-enoyl ⇌ H+ + Glycerophosphoglycerol + tetradecenoate | cytosol | 3.1.1.5 | DESME_RS01150 | -
Lysophospholipase L2 (2-acylglycerophosphoglycerol, n-C14:0) | H2O + 2-Acyl-sn-glycero-3-phosphoglycerol tetradecanoyl ⇌ H+ + Glycerophosphoglycerol + Myristic acid | cytosol | 3.1.1.5 | DESME_RS01150 | -
Lysophospholipase L2 (2-acylglycerophosphoglycerol, n-C18:1) | H2O + 2-Acyl-sn-glycero-3-phosphoglycerol octadec-11-enoyl ⇌ H+ + Glycerophosphoglycerol + octadecenoate | cytosol | 3.1.1.5 | DESME_RS01150 | -
Lysophospholipase L1 (2-acylglycerophosphoglycerol, n-C12:0) (periplasm) | H2O + 1-Acyl-sn-glycero-3-phosphoglycerol dodecanoyl ⇌ H+ + ddca + Glycerophosphoglycerol | cytosol | 3.1.1.5 | DESME_RS01150 | -
Lysophospholipase L1 (2-acylglycerophosphoglycerol, n-C14:0) (periplasm) | H2O + 1-Acyl-sn-glycero-3-phosphoglycerol tetradecanoyl ⇌ H+ + Glycerophosphoglycerol + Myristic acid | cytosol | 3.1.1.5 | DESME_RS01150 | -
Lysophospholipase L1 (2-acylglycerophosphoglycerol, n-C18:1) (periplasm) | H2O + 1-Acyl-sn-glycero-3-phosphoglycerol octadec-11-enoyl ⇌ H+ + Glycerophosphoglycerol + octadecenoate | cytosol | 3.1.1.5 | DESME_RS01150 | -
Lysophospholipase L2 (2-acylglycerophosphoglycerol, n-C16:1) | H2O + 2-Acyl-sn-glycero-3-phosphoglycerol hexadec-9-enoyl ⇌ H+ + Glycerophosphoglycerol + hexadecenoate | cytosol | 3.1.1.5 | DESME_RS01150 | -
Lysophospholipase L2 (2-acylglycerophosphoethanolamine, n-C16:1) | H2O + 2-Acyl-sn-glycero-3-phosphoethanolamine hexadec-9-enoyl ⇌ H+ + Glycerophosphoethanolamine + hexadecenoate | cytosol | 3.1.1.5 | DESME_RS01150 | -
Lysophospholipase L1 (2-acylglycerophosphoethanolamine, n-C14:1) (periplasm) | H2O + 1-Acyl-sn-glycero-3-phosphoethanolamine tetradec-7-enoyl ⇌ H+ + Glycerophosphoethanolamine + tetradecenoate | cytosol | 3.1.1.5 | DESME_RS01150 | -
1-tetradec-7-enoyl-sn-glycerol 3-phosphate O-acyltransferase (n-C14:1) | H+ + Tetradecenoyl-ACP + 1-tetradec-7-enoyl-sn-glycerol 3-phosphate → ACP + 1,2-ditetradec-7-enoyl-sn-glycerol 3-phosphate | cytosol | 2.3.1.51 | DESME_RS07880 and DESME_RS09350 | -
diacylglycerol kinase (n-C14:1) | ATP + 1,2-Diacyl-sn-glycerol ditetradec-7-enoyl ⇌ ADP + 1,2-ditetradec-7-enoyl-sn-glycerol 3-phosphate | cytosol | 2.7.1.107 | DESME_RS12530 | -
CDP-diacylglycerol synthetase (n-C14:1) | CTP + 1,2-ditetradec-7-enoyl-sn-glycerol 3-phosphate ⇌ PPi + H+ + CDP-1,2-ditetradec-7-enoylglycerol | cytosol | 2.7.7.41 | DESME_RS10830 | -
Phosphatidylserine syntase (n-C14:1) | L-Serine + CDP-1,2-ditetradec-7-enoylglycerol → CMP + 2 H+ + phosphatidylserine ditetradec-7-enoyl | cytosol | 2.7.8.8 | DESME_RS06095 | -
Phosphatidylserine decarboxylase (n-C14:1) | 2 H+ + phosphatidylserine ditetradec-7-enoyl ⇌ CO2 + phosphatidylethanolamine ditetradec-7-enoyl | cytosol | 4.1.1.65 | DESME_RS06090 and DESME_RS04730 | -
1-octadecanoyl-sn-glycerol 3-phosphate O-acyltransferase (n-C18:0) | 2 H+ + Octadecanoyl-ACP + 1-octadecanoyl-sn-glycerol 3-phosphate → ACP + 1,2-dioctadecanoyl-sn-glycerol 3-phosphate | cytosol | 2.3.1.51 | DESME_RS07880 and DESME_RS09350 | -
CDP-diacylglycerol synthetase (n-C18:0) | CTP + 1,2-dioctadecanoyl-sn-glycerol 3-phosphate ⇌ PPi + H+ + CDP-1,2-dioctadecanoylglycerol | cytosol | 2.7.7.41 | DESME_RS10830 | -
Phosphatidylserine syntase (n-C18:0) | L-Serine + CDP-1,2-dioctadecanoylglycerol → CMP + 2 H+ + phosphatidylserine dioctadecanoyl | cytosol | 2.7.8.8 | DESME_RS06095 | -
Phosphatidylserine decarboxylase (n-C18:0) | 2 H+ + phosphatidylserine dioctadecanoyl ⇌ CO2 + phosphatidylethanolamine dioctadecanoyl | cytosol | 4.1.1.65 | DESME_RS06090 and DESME_RS04730 | -
diacylglycerol kinase (n-C18:0) | ATP + 1,2-Diacyl-sn-glycerol dioctadecanoyl ⇌ ADP + 1,2-dioctadecanoyl-sn-glycerol 3-phosphate | cytosol | 2.7.1.107 | DESME_RS12530 | -
Lysophospholipase L2 (2-acylglycerophosphoglycerol, n-C14:1) | H2O + 2-Acyl-sn-glycero-3-phosphoglycerol tetradec-7-enoyl → H+ + Glycerophosphoglycerol + tetradecenoate | cytosol | 3.1.1.5 | DESME_RS01150 | -
Lysophospholipase L2 (2-acylglycerophosphoethanolamine, n-C14:1) | H2O + 2-Acyl-sn-glycero-3-phosphoethanolamine tetradec-7-enoyl → H+ + Glycerophosphoethanolamine + tetradecenoate | cytosol | 3.1.1.5 | DESME_RS01150 | -
Lysophospholipase L1 (2-acylglycerophosphoethanolamine, n-C18:0) (periplasm) | H2O + H+ + L-2-Lysophosphatidylethanolamine → Glycerophosphoethanolamine + ocdca | cytosol | 3.1.1.5 | DESME_RS01150 | -
Lysophospholipase L2 (2-acylglycerophosphotidate, n-C14:1) | H2O + 2-tetradec-7-enoyl-sn-glycerol 3-phosphate → 2 H+ + Glycerol-3-phosphate + tetradecenoate | cytosol | 3.1.1.5 | DESME_RS01150 | -

Genes: DESME_RS01150, DESME_RS09350, DESME_RS07880, DESME_RS12530, DESME_RS10830, DESME_RS06095, DESME_RS06090, DESME_RS04730, DESME_RS02545, DESME_RS09315, DESME_RS11295, DESME_RS09320, DESME_RS05675, DESME_RS14565, DESME_RS14570, DESME_RS11540

Subsystem: Glycerophospholipid metabolism